AGORA2 Salmonella enterica subsp enterica serovar Agona str 28 O 08: Methionine and cysteine metabolism
Organism: Salmonella enterica subsp enterica serovar Agona str 28 O 08
29 reactions and 38 genes.

- 5 Methyltetrahydropteroyltri L glutamate + S-Adenosyl-L-homocysteine + H+ ⇌ S-Adenosyl-L-methionine + Tetrahydropteroyltri L glutamate in the cytosol. Methyltransferase (EC 2.1.1.-), encoded by WP_000154181.1 or SA28_RS23130.
- 3 S-Adenosyl-L-methionine ⇌ 3 5-Methylthioadenosine + 4 H+ + Nicotianamine in the cytosol. S-adenosyl-L-methionine:S-adenosyl-L-methionine 3-amino-3-carboxypropyltransferase, encoded by SA28_RS24800 or WP_001537831.1.
- S-Adenosyl-L-homocysteine + H2O ⇌ Adenosine + L-homocysteine in the cytosol. Adenosylhomocysteinase (EC 3.3.1.1), encoded by WP_001007164.1.
- L-homocysteine + L-serine → L-cystathionine + H2O in the cytosol. Cystathionine Beta-Synthase (EC 4.2.1.22), encoded by 1265615.3.3980_5.peg or 1265615.3.3991_5.peg.
- L-cystathionine + H2O → L-homocysteine + Ammonium + Pyruvate in the cytosol. cystathionine b-lyase (EC 4.4.1.8), encoded by WP_000130270.1 or SA28_RS07580.
- 5-Methyltetrahydrofolate + L-homocysteine → H+ + L-methionine + 5,6,7,8-Tetrahydrofolate in the cytosol. Methionine Synthase (EC 2.1.1.13), encoded by 1265615.3.1342.peg.
- ATP + H2O + L-methionine → S-Adenosyl-L-methionine + phosphate + Diphosphate in the cytosol. Methionine Adenosyltransferase (EC 2.5.1.6), encoded by SA28_RS07240.
- H2O + L-methionine → 2-Oxobutanoate + Methanethiol + Ammonium in the cytosol. methionine g lyase (EC 4.4.1.11), encoded by SA28_RS11450.
- H2O + O-Succinyl-L-homoserine ⇌ 2-Oxobutanoate + H+ + Ammonium + Succinate in the cytosol. O-succinylhomoserine lyase (elimination), reversible (EC 4.2.99.9), encoded by SA28_RS19975 or WP_000197213.1.
- L-cysteine + O-Succinyl-L-homoserine ⇌ L-cystathionine + H+ + Succinate in the cytosol. O-succinylhomoserine lyase reversible (EC 4.2.99.9), encoded by SA28_RS19975 or WP_000197213.1.
- L-methionine ⇌ 2-Aminobut-2-enoate + Methanethiol in the cytosol. L-methionine methanethiol-lyase, encoded by SA28_RS11450.
- L-Methionine Sulfoxide + Reduced thioredoxin ⇌ H2O + L-methionine + Oxidized thioredoxin in the cytosol. L-methionine-S-oxide reductase, reversible (EC 1.8.4.13, 1.8.4.14), encoded by SA28_RS25220.
- O-Acetyl-L-serine + Reduced thioredoxin + thiosulfate(2-) ⇌ Acetate + L-cysteine + H+ + Sulfite + Oxidized thioredoxin in the cytosol. cysteine synthase (Thiosulfate) (EC 2.5.1.47), encoded by SA28_RS24800 or WP_001537831.1.
- L-cysteine + H2O → Hydrogen sulfide + Ammonium + Pyruvate in the cytosol. Cysteine Desulfhydrase (EC 4.4.1.1), encoded by WP_000130270.1 or SA28_RS07580.
- O-Acetyl-L-serine + Hydrogen sulfide → Acetate + L-cysteine + H+ in the cytosol. cysteine synthase (EC 2.5.1.47), encoded by 1265615.3.3980_5.peg or 1265615.3.3991_5.peg.
- 2-Oxoglutarate + L-cysteine ⇌ L-glutamate + 3-mercaptopyruvate in the cytosol. Cysteine Transaminase (EC 2.6.1.1, 2.6.1.3), encoded by WP_000612080.1.
- 2-keto-4-methylthiobutyrate + L-glutamate → 2-Oxoglutarate + L-methionine in the cytosol. 2-keto-4-methylthiobutyrate transamination (EC 2.6.1.5, 2.6.1.57), encoded by SA28_RS26460.
- 3-mercaptopyruvate + Sulfite → Pyruvate + thiosulfate(2-) in the cytosol. 3-Mercaptopyruvate:Cyanide Sulfurtransferase (EC 2.8.1.2), encoded by SA28_RS25810 or WP_000090724.1.
- 3-Sulfolactate ⇌ H+ + Pyruvate + Sulfite in the cytosol. 3-sulfolactate bisulfite-lyase, encoded by WP_001237787.1 or SA28_RS08755.
- 3-Mercaptolactate + NAD+ ⇌ H+ + 3-mercaptopyruvate + NADH in the cytosol. 3-Mercaptolactate:NAD+ Oxidoreductase (EC 1.1.1.27), encoded by SA28_RS20885.
- hydrogen cyanide + 3-mercaptopyruvate → H+ + Pyruvate + thiocyanate in the cytosol. 3-Mercaptopyruvate Sulfurtransferase (EC 2.8.1.2), encoded by WP_000090724.1 or SA28_RS25810.
- O-Acetyl-L-homoserine + L-cysteine → Acetate + L-cystathionine + H+ in the cytosol. O-Acetyl-L-homoserine succinate-lyase (adding cysteine) (EC 2.5.1.48), encoded by 1265615.3.2899.peg.
- 5 Methyltetrahydropteroyltri L glutamate + L-homocysteine → L-methionine + Tetrahydropteroyltri L glutamate in the cytosol. 5 methyltetrahydropteroyltriglutamate homocysteine S methyltransferase (EC 2.1.1.14), encoded by 1265615.3.3613_18.peg.
- S-Adenosyl-L-homocysteine + H2O ⇌ Adenine + S-Ribosyl-L-homocysteine in the cytosol. S-adenosylhomocysteine nucleosidase reversible (EC 3.2.2.9), encoded by SA28_RS26830 and SA28_RS26830.
- S-Ribosyl-L-homocysteine → 4,5-dihydroxy-2,3-pentanedione + L-homocysteine in the cytosol. S-ribosylhomocysteine cleavage enzyme (EC 4.4.1.21), encoded by WP_001130195.1 or SA28_RS09060.
- L-homoserine + Succinyl-CoA → CoA + O-Succinyl-L-homoserine in the cytosol. homoserine O-succinyltransferase (EC 2.3.1.46), encoded by 1265615.3.1349.peg.
- Phosphoadenosine phosphosulfate + Reduced thioredoxin → 2 H+ + adenosine 3,5-bismonophosphate(4-) + Sulfite + Oxidized thioredoxin in the cytosol. RE3009C, encoded by (SA28_RS18605 and unknown gene) or (WP_024139570.1 or WP_031602644.1).
- Acetyl-CoA + L-serine → O-Acetyl-L-serine + CoA in the cytosol. Serine acetyltransferase (EC 2.3.1.30), encoded by 1265615.3.1329_1.peg or 1265615.3.3110_1.peg.
- L-serine → Ammonium + Pyruvate in the cytosol. L-Serine Ammonia-Lyase Ec:4.3.1.17, encoded by WP_000622082.1 or ((SA28_RS26005 or SA28_RS12005 or SA28_RS10185 or SA28_RS18765) and (SA28_RS10185 or SA28_RS12005 or SA28_RS26005 or SA28_RS18765)).

Genes: WP_000154181.1, SA28_RS23130, WP_001007164.1, SA28_RS26830, SA28_RS24800, WP_001537831.1, WP_000130270.1, SA28_RS07580, 1265615.3.3980_5.peg, 1265615.3.3991_5.peg, WP_000612080.1, SA28_RS25810, WP_000090724.1, 1265615.3.1349.peg, SA28_RS20885, SA28_RS07240, 1265615.3.2899.peg, SA28_RS11450, 1265615.3.1342.peg, SA28_RS25220, 1265615.3.3613_18.peg, SA28_RS18605, WP_024139570.1, WP_031602644.1, WP_001130195.1, SA28_RS09060, 1265615.3.1329_1.peg, 1265615.3.3110_1.peg, SA28_RS19975, WP_000197213.1, WP_001237787.1, SA28_RS08755, SA28_RS26460, WP_000622082.1, SA28_RS26005, SA28_RS12005, SA28_RS10185, SA28_RS18765